Path2Models BMID000000140304: Peptidoglycan biosynthesis
Organism: Granulibacter bethesdensis (strain ATCC BAA-1260 / CGDNIH1)
14 reactions and 20 genes.
The model assigns no subsystems; reactions are grouped by the KEGG pathway of their KEGG reaction, so a group may be only a fragment of its pathway. Arrows are two-way because the pipeline did not curate directions.

1. UDP-N-acetylmuramoyl-L-alanyl-D-glutamyl-meso-2,6-diaminoheptanedioate:D-alanyl-D-alanine ligase(ADP-forming) (MNXR5251_i), EC 6.3.2.10, 6.3.2.15
   H(+) + UDP-N-acetylmuramoyl-L-alanyl-D-glutamyl-6-carboxy-L-lysyl-D-alanyl-D-alanine + ADP + phosphate <=> UDP-N-acetylmuramoyl-L-alanyl-D-gamma-glutamyl-meso-2,6-diaminoheptanedioate(4-) + ATP + D-alanyl-D-alanine  (intracellular)
   Genes: GbCGDNIH1_0433 or MetaCyc_GHON_444_MONOMER
   KEGG R04617

2. D-alanine:D-alanine ligase (ADP-forming) (MNXR614_i), EC 6.3.2.4
   H(+) + D-alanyl-D-alanine + ADP + phosphate <=> 2 D-alanine zwitterion + ATP  (intracellular)
   Genes: GbCGDNIH1_0426 or MetaCyc_GHON_437_MONOMER
   KEGG R01150

3. UDP-N-acetylmuramoyl-L-alanyl-D-glutamyl-L-lysine:alanyl-D-alanine ligase (ADP-forming) (MNXR56012_i), EC 6.3.2.10
   H(+) + ADP + UDP-N-acetyl-alpha-D-muramoyl-L-alanyl-gamma-D-glutamyl-L-lysyl-D-alanyl-D-alanine + phosphate <=> ATP + D-alanyl-D-alanine + UDP-N-acetylmuramoyl-L-alanyl-D-gamma-glutamyl-L-lysine(3-)  (intracellular)
   Genes: GbCGDNIH1_0433
   KEGG R04573

4. UDP-N-acetylmuramoyl-L-alanyl-D-glutamate:(L)-meso-2,6-diaminoheptanedioate gamma-ligase (ADP-forming) (MNXR5186_i), EC 6.3.2.13
   H(+) + UDP-N-acetylmuramoyl-L-alanyl-D-gamma-glutamyl-meso-2,6-diaminoheptanedioate(4-) + ADP + phosphate <=> ATP + meso-2,6-diaminopimelic acid dizwitterion + UDP-N-acetylmuramoyl-L-alanyl-D-glutamate(4-)  (intracellular)
   Genes: GbCGDNIH1_0434 or MetaCyc_GHON_445_MONOMER
   KEGG R02788

5. UDP-N-acetylmuramoyl-L-alanine:D-glutamate ligase(ADP-forming) (MNXR5205_i), EC 6.3.2.9
   H(+) + ADP + phosphate + UDP-N-acetylmuramoyl-L-alanyl-D-glutamate(4-) <=> UDP-N-acetylmuramoyl-L-alaninate(3-) + ATP + D-glutamate  (intracellular)
   Genes: GbCGDNIH1_0431 or MetaCyc_GHON_442_MONOMER
   KEGG R02783

6. UDP-N-acetylmuramate:L-alanine ligase (ADP-forming) (MNXR55986_i), EC 6.3.2.8
   H(+) + UDP-N-acetylmuramoyl-L-alaninate(3-) + ADP + phosphate <=> ATP + L-alanine zwitterion + UDP-N-acetyl-alpha-D-muramate  (intracellular)
   Genes: GbCGDNIH1_0428 or MetaCyc_GHON_439_MONOMER
   KEGG R03193

7. UDP-N-acetylmuramate:NADP+ oxidoreductase (MNXR56251_i), EC 1.1.1.158
   H(+) + NADH(2-) + UDP-N-acetyl-3-O-(1-carboxylatovinyl)-alpha-D-glucosamine <=> UDP-N-acetyl-alpha-D-muramate + NAD(+)  (intracellular)
   Genes: GbCGDNIH1_0427
   KEGG R03191

8. UDP-N-acetylmuramate:NADP+ oxidoreductase (MNXR55988_i), EC 1.1.1.158
   H(+) + UDP-N-acetyl-3-O-(1-carboxylatovinyl)-alpha-D-glucosamine + NADPH <=> NADP(+) + UDP-N-acetyl-alpha-D-muramate  (intracellular)
   Genes: GbCGDNIH1_0427 or MetaCyc_GHON_438_MONOMER
   KEGG R03192

9. undecaprenyl-diphosphate phosphohydrolase (MNXR56541_i), EC 3.6.1.27
   H2O + Undecaprenyl diphosphate <=> H(+) + ditrans,octacis-undecaprenyl phosphate + phosphate  (intracellular)
   Genes: GbCGDNIH1_0871 or MetaCyc_GHON_893_MONOMER
   KEGG R05627

10. UDPMurAc(oyl-L-Ala-D-gamma-Glu-L-Lys-D-Ala-D-Ala):undecaprenyl-phosphate phospho-N-acetylmuramoyl-pentapeptide-transferase (MNXR59903_i), EC 2.7.8.13
   undecaprenyldiphosphonato-N-acetylmuramoyl-L-alanyl-D-gamma-glutamyl-L-lysyl-D-alanyl-D-alanine + UMP(2-) <=> UDP-N-acetyl-alpha-D-muramoyl-L-alanyl-gamma-D-glutamyl-L-lysyl-D-alanyl-D-alanine + ditrans,octacis-undecaprenyl phosphate  (intracellular)
   Genes: GbCGDNIH1_0432
   KEGG R05629

11. UDP-N-acetylmuramoyl-L-alanyl-gamma-D-glutamyl-meso-2,6-diaminopimeloyl-D-alanyl-D-alanine:undecaprenyl-phosphate phospho-N-acetylmuramoyl-pentapeptide-transferase (MNXR36199_i), EC 2.7.8.13
   UDP-N-acetylmuramoyl-L-alanyl-D-glutamyl-6-carboxy-L-lysyl-D-alanyl-D-alanine + ditrans,octacis-undecaprenyl phosphate <=> N-acetylmuramoyl-L-alanyl-D-glutamyl-meso-2,6-diaminopimelyl-D-alanyl-D-alanine-diphosphoundecaprenol + UMP(2-)  (intracellular)
   Genes: GbCGDNIH1_0432 or MetaCyc_GHON_443_MONOMER
   KEGG R05630

12. UDP-N-acetyl-D-glucosamine:undecaprenyl-diphospho-N-acetylmuramoyl-L-alanyl-gamma-D-glutamyl-meso-2,6-diaminopimeloyl-D-alanyl-D-alanine 4-beta-N-acetylglucosaminlytransferase (MNXR55985_i), EC 2.4.1.227
   H(+) + N-acetylmuramoyl-L-alanyl-D-glutamyl-meso-2,6-diaminopimelyl-D-alanyl-D-alanine-diphosphoundecaprenyl-N-acetylglucosamine + UDP <=> N-acetylmuramoyl-L-alanyl-D-glutamyl-meso-2,6-diaminopimelyl-D-alanyl-D-alanine-diphosphoundecaprenol + UDP-N-acetyl-alpha-D-glucosamine(2-)  (intracellular)
   Genes: GbCGDNIH1_0429 or MetaCyc_GHON_440_MONOMER
   KEGG R05032, R06174

13. Phosphoenolpyruvate:UDP-N-acetyl-D-glucosamine 1-carboxyvinyl-transferase (MNXR55980_i), EC 2.5.1.7
   UDP-N-acetyl-alpha-D-glucosamine(2-) + phosphoenolpyruvate <=> UDP-N-acetyl-3-O-(1-carboxylatovinyl)-alpha-D-glucosamine + phosphate  (intracellular)
   Genes: GbCGDNIH1_1036 or MetaCyc_GHON_1065_MONOMER
   KEGG R00660

14. UDP-N-acetyl-D-glucosamine:N-acetyl-alpha-D-muramyl(oyl-L-Ala-gamma-D-Glu-L-Lys-D-Ala-D-Ala)-diphosphoundecaprenol 4-beta-N-acetylglucosaminlytransferase (MNXR55984_i), EC 2.4.1.227
   H(+) + undecaprenyldiphosphonato-N-acetyl-(N-acetylglucosaminyl)muramoyl-L-alanyl-gamma-D-glutamyl-L-lysyl-D-alanyl-D-alanine + UDP <=> undecaprenyldiphosphonato-N-acetylmuramoyl-L-alanyl-D-gamma-glutamyl-L-lysyl-D-alanyl-D-alanine + UDP-N-acetyl-alpha-D-glucosamine(2-)  (intracellular)
   Genes: GbCGDNIH1_0429 or MetaCyc_GHON_440_MONOMER
   KEGG R05662, R06173